Vitamin B6 metabolism in Mycobacterium paratuberculosis (strain ATCC BAA-968 / K-10)
Subsystem of Path2Models BMID000000141884, a genome-scale metabolic model of Mycobacterium paratuberculosis (strain ATCC BAA-968 / K-10). It holds 8 reactions and 5 genes.
The model assigns no subsystems; reactions are grouped by the KEGG pathway of their KEGG reaction, so a group may be only a fragment of its pathway. Arrows are two-way because the pipeline did not curate directions.

1. Pyridoxamine:oxygen oxidoreductase (deaminating) (MNXR14875_i), EC 1.4.3.5
   H2O + dioxygen + pyridoxaminium(1+) <=> NH4(+) + hydrogen peroxide + pyridoxal  (intracellular)
   Genes: MAP0828

2. Pyridoxamine-5'-phosphate:oxygen oxidoreductase (deaminating) (MNXR4532_i), EC 1.4.3.5
   H2O + pyridoxamine 5'-phosphate(1-) + dioxygen <=> NH4(+) + pyridoxal 5'-phosphate + hydrogen peroxide  (intracellular)
   Genes: MAP0828

3. Pyridoxal 5-phosphate synthase (MNXR60414_i), EC 4.3.3.6
   H(+) + pyridoxal 5'-phosphate + 3 H2O + L-glutamate + phosphate <=> D-ribulose 5-phosphate(2-) + L-glutamine zwitterion + D-glyceraldehyde 3-phosphate  (intracellular)
   Genes: MAP2708c or MAP2710c

4. Pyridoxine 5-phosphate:oxygen oxidoreductase (MNXR4138_i), EC 1.4.3.5
   dioxygen + pyridoxine 5'-phosphate(2-) <=> pyridoxal 5'-phosphate + hydrogen peroxide  (intracellular)
   Genes: MAP0828

5. Pyridoxine:oxygen oxidoreductase (deaminating) (MNXR4540_i), EC 1.1.3.12, 1.4.3.5
   dioxygen + pyridoxine <=> hydrogen peroxide + pyridoxal  (intracellular)
   Genes: MAP0828

6. Pyridoxine:NADP+ 4-oxidoreductase (MNXR6914_i), EC 1.1.1.65
   H(+) + pyridoxal + NADPH <=> pyridoxine + NADP(+)  (intracellular)
   Genes: MAP0828

7. O-Phospho-4-hydroxy-L-threonine phospho-lyase (adding water) (MNXR239_i), EC 4.2.3.1
   H2O + 4-(phosphonooxy)-L-threonine <=> 4-hydroxy-L-threonine + phosphate  (intracellular)
   Genes: MAP2467c

8. O-Phospho-4-hydroxy-L-threonine:2-oxoglutarate aminotransferase (MNXR32039_i), EC 2.6.1.52
   2-oxoglutarate + 4-(phosphonooxy)-L-threonine <=> (R)-3-hydroxy-2-oxo-4-(phosphonatoooxy)butanoate + L-glutamate  (intracellular)
   Genes: MAP0823c